One subsystem of 1261065.4 (emmamglass/bacterialvaginosis_interactions), a genome-scale metabolic model of Gardnerella vaginalis JCP8070: 9 reactions and 13 genes.
The model file names no subsystems; reactions are grouped by the subsystem or pathway that their identifiers have in BiGG, VMH, KEGG or MetaCyc, so a group may be only a fragment of its pathway.
Identifiers like gvg:HMPREF0421_20588 are KEGG genes, often of other species, which seem to stand in for this genome's matching genes.

reaction | equation | compartment | EC | gene rule | PMID
ARGSS | Citrulline + ATP + L-Aspartate → L-Argininosuccinate + PPi + AMP + 2 H+ | cytosol | 6.3.4.5 | gvg:HMPREF0421_20588 | -
2-(Nomega-L-arginino)succinate arginine-lyase (fumarate-forming) | L-Argininosuccinate ⇌ L-Arginine + Fumarate | cytosol | 4.3.2.1 | gvg:HMPREF0421_20589 | -
ALT | 2-Oxoglutarate + L-Alanine ⇌ Pyruvate + L-Glutamate | cytosol | 2.6.1.2 | gvg:HMPREF0421_20798 or gvh:HMPREF9231_0108 | -
GOGAT | NADP + 2 L-Glutamate ⇌ NADPH + 2-Oxoglutarate + L-Glutamine + H+ | cytosol | 1.4.1.13 | tna:CTN_0818 or dps:DP0632 | -
Glutamate Dehydrogenase 2 | H2O + NADP + L-Glutamate ⇌ NADPH + NH3 + 2-Oxoglutarate + H+ | cytosol | 1.4.1.3, 1.4.1.4 | tna:CTN_0818 or dps:DP0632 | -
2-oxoglutarate-glutamate aminotransferase | 2-Oxoglutarate + L-Aspartate ⇌ L-Glutamate + Oxaloacetate | cytosol | 2.6.1.1 | gvg:HMPREF0421_20325 | -
Glucosamine--Fructose-6-Phosphate Aminotransferase (Isomerizing) | L-Glutamine + D-fructose-6-phosphate ⇌ L-Glutamate + D-Glucosamine phosphate | cytosol | 2.6.1.16 | gvh:HMPREF9231_0647 | -
Glutamate-Ammonia Ligase | ATP + NH3 + L-Glutamate → ADP + Phosphate + L-Glutamine + H+ | cytosol | 6.3.1.2 | gva:HMPREF0424_1112 or gvg:HMPREF0421_20432 | -
GLUN | H2O + L-Glutamine → NH3 + L-Glutamate | cytosol | 3.5.1.2, 3.5.1.38, 6.3.5.4 | gvg:HMPREF0421_20757 or gvg:HMPREF0421_20758 or haxi:HAALTHF_04080n | -

Genes: gvg:HMPREF0421_20798, gvh:HMPREF9231_0108, gvg:HMPREF0421_20757, gvg:HMPREF0421_20758, haxi:HAALTHF_04080n, tna:CTN_0818, dps:DP0632, gvg:HMPREF0421_20588, gvg:HMPREF0421_20589, gvh:HMPREF9231_0647, gva:HMPREF0424_1112, gvg:HMPREF0421_20432, gvg:HMPREF0421_20325

Subsystem: Alanine, aspartate and glutamate metabolism